2-Oxocarboxylic acid metabolism - Streptomyces parvus
KEGG pathway spaz01210
Organism: Streptomyces parvus (Prokaryotes > Bacteria > Actinomycetota > Streptomyces)
Derived from the reference map by orthology, which does not show that the pathway is active here.
Only part of this genome's gene assignments is listed here.
Class: Pathway map

Valine/isoleucine biosynthesis, pyruvate => valine / 2-oxobutanoate => isoleucine (module M00019, complete in this genome)
1. Pyruvate => (S)-2-Acetolactate. (S)-2-Acetolactate + CO2 <=> 2 Pyruvate (R00226, EC 2.2.1.6). Catalysed by acetolactate synthase I/III small subunit: ilvN (ABXI76_09660).
2. (S)-2-Acetolactate <=> 3-Hydroxy-3-methyl-2-oxobutanoic acid (R05071, EC 1.1.1.86). Catalysed by ketol-acid reductoisomerase: ilvC (ABXI76_09655).
3. 3-Hydroxy-3-methyl-2-oxobutanoic acid => (R)-2,3-Dihydroxy-3-methylbutanoate. (R)-2,3-Dihydroxy-3-methylbutanoate + NADP+ <=> 3-Hydroxy-3-methyl-2-oxobutanoic acid + NADPH + H+ (R04440, EC 1.1.1.86). Catalysed by ketol-acid reductoisomerase: ilvC.
  Alternative to steps 2-3: (S)-2-Acetolactate => (R)-2,3-Dihydroxy-3-methylbutanoate. (R)-2,3-Dihydroxy-3-methylbutanoate + NADP+ <=> (S)-2-Acetolactate + NADPH + H+ (R04439, EC 1.1.1.86). Catalysed by ketol-acid reductoisomerase: ilvC.
4. (R)-2,3-Dihydroxy-3-methylbutanoate => 3-Methyl-2-oxobutanoic acid. (R)-2,3-Dihydroxy-3-methylbutanoate <=> 3-Methyl-2-oxobutanoic acid + H2O (R04441, EC 4.2.1.9). Catalysed by dihydroxy-acid dehydratase: ilvD (ABXI76_20790).
5. 3-Methyl-2-oxobutanoic acid <=> L-Valine. Reaction R01214.
6. New starting compound: 2-Oxobutanoate => (S)-2-Aceto-2-hydroxybutanoate. Pyruvate + 2-Oxobutanoate <=> (S)-2-Aceto-2-hydroxybutanoate + CO2 (R08648, EC 2.2.1.6). Catalysed by acetolactate synthase I/III small subunit: ilvN.
7. (S)-2-Aceto-2-hydroxybutanoate <=> (R)-3-Hydroxy-3-methyl-2-oxopentanoate (R05069, EC 1.1.1.86). Catalysed by ketol-acid reductoisomerase: ilvC.
8. (R)-3-Hydroxy-3-methyl-2-oxopentanoate => (R)-2,3-Dihydroxy-3-methylpentanoate. (R)-2,3-Dihydroxy-3-methylpentanoate + NADP+ <=> (R)-3-Hydroxy-3-methyl-2-oxopentanoate + NADPH + H+ (R05068, EC 1.1.1.86). Catalysed by ketol-acid reductoisomerase: ilvC.
9. (R)-2,3-Dihydroxy-3-methylpentanoate => (S)-3-Methyl-2-oxopentanoic acid. (R)-2,3-Dihydroxy-3-methylpentanoate <=> (S)-3-Methyl-2-oxopentanoic acid + H2O (R05070, EC 4.2.1.9). Catalysed by dihydroxy-acid dehydratase: ilvD.
10. (S)-3-Methyl-2-oxopentanoic acid <=> L-Isoleucine. Reaction R02199.

Citrate cycle, first carbon oxidation, oxaloacetate => 2-oxoglutarate (module M00010, complete in this genome)
1. Oxaloacetate + Acetyl-CoA => Citrate. Reaction R00351.
2. Citrate => Isocitrate. Citrate <=> cis-Aconitate + H2O (R01325, EC 4.2.1.3). Catalysed by aconitate hydratase A / 2-methylisocitrate dehydratase: acnA (ABXI76_07080). Then: Isocitrate <=> cis-Aconitate + H2O (R01900, EC 4.2.1.3). Catalysed by aconitate hydratase A / 2-methylisocitrate dehydratase: acnA. Alternatively: Citrate <=> Isocitrate (R01324, EC 4.2.1.3). Catalysed by aconitate hydratase A / 2-methylisocitrate dehydratase: acnA.
3. Isocitrate => 2-Oxoglutarate. Isocitrate + NADP+ <=> Oxalosuccinate + NADPH + H+ (R01899, EC 1.1.1.42). Catalysed by isocitrate dehydrogenase: ABXI76_04880. Then: Oxalosuccinate <=> 2-Oxoglutarate + CO2 (R00268, EC 1.1.1.42). Catalysed by isocitrate dehydrogenase: ABXI76_04880. Alternatively: Isocitrate + NADP+ <=> 2-Oxoglutarate + CO2 + NADPH + H+ (R00267, EC 1.1.1.42). Catalysed by isocitrate dehydrogenase: ABXI76_04880.

Leucine biosynthesis, 2-oxoisovalerate => 2-oxoisocaproate (module M00432, complete in this genome)
1. 3-Methyl-2-oxobutanoic acid + Acetyl-CoA => alpha-Isopropylmalate. alpha-Isopropylmalate + CoA <=> Acetyl-CoA + 3-Methyl-2-oxobutanoic acid + H2O (R01213, EC 2.3.3.13). Catalysed by 2-isopropylmalate synthase: cimA (ABXI76_09560), leuA (ABXI76_26210).
2. alpha-Isopropylmalate => (2R,3S)-3-Isopropylmalate. alpha-Isopropylmalate <=> 2-Isopropylmaleate + H2O (R03968, EC 4.2.1.33). Catalysed by 3-isopropylmalate/(R)-2-methylmalate dehydratase large subunit: leuC (ABXI76_09260); 3-isopropylmalate/(R)-2-methylmalate dehydratase small subunit: leuD (ABXI76_09255). Then: (2R,3S)-3-Isopropylmalate <=> 2-Isopropylmaleate + H2O (R04001, EC 4.2.1.33). Catalysed by 3-isopropylmalate/(R)-2-methylmalate dehydratase large subunit: leuC; 3-isopropylmalate/(R)-2-methylmalate dehydratase small subunit: leuD.
3. (2R,3S)-3-Isopropylmalate => 4-Methyl-2-oxopentanoate. Reaction R04426 then R01652.

Further reactions
  N-Acetyl-L-glutamate => N-Acetyl-L-glutamate 5-phosphate. ATP + N-Acetyl-L-glutamate <=> ADP + N-Acetyl-L-glutamate 5-phosphate (R02649, EC 2.7.2.8). Catalysed by acetylglutamate kinase: argB (ABXI76_31045).
  N-Acetyl-L-glutamate 5-phosphate => N-Acetyl-L-glutamate 5-semialdehyde. N-Acetyl-L-glutamate 5-semialdehyde + Orthophosphate + NADP+ <=> N-Acetyl-L-glutamate 5-phosphate + NADPH + H+ (R03443, EC 1.2.1.38). Catalysed by N-acetyl-gamma-glutamyl-phosphate reductase: argC (ABXI76_31035).
  (R)-2-Methylmalate => 2-Methylmaleate. (R)-2-Methylmalate <=> 2-Methylmaleate + H2O (R03896, EC 4.2.1.35). Catalysed by 3-isopropylmalate/(R)-2-methylmalate dehydratase large subunit: leuC; 3-isopropylmalate/(R)-2-methylmalate dehydratase small subunit: leuD.
  2-Methylmaleate => D-erythro-3-Methylmalate. 2-Methylmaleate + H2O <=> D-erythro-3-Methylmalate (R03898, EC 4.2.1.35). Catalysed by 3-isopropylmalate/(R)-2-methylmalate dehydratase large subunit: leuC; 3-isopropylmalate/(R)-2-methylmalate dehydratase small subunit: leuD.
  2-Oxoglutarate <=> L-Glutamate. L-Alanine + 2-Oxoglutarate <=> Pyruvate + L-Glutamate (R00258, EC 2.6.1.2). Catalysed by alanine-synthesizing transaminase: ABXI76_29045.
  Links 2-Oxoglutarate + L-Phenylalanine and L-Glutamate + Phenylpyruvate. L-Phenylalanine + 2-Oxoglutarate <=> Phenylpyruvate + L-Glutamate (R00694, EC 2.6.1.1). Catalysed by aspartate aminotransferase: ABXI76_14195.
  Links 2-Oxoglutarate + L-Tyrosine and L-Glutamate + 3-(4-Hydroxyphenyl)pyruvate. L-Tyrosine + 2-Oxoglutarate <=> 3-(4-Hydroxyphenyl)pyruvate + L-Glutamate (R00734, EC 2.6.1.1). Catalysed by aspartate aminotransferase: ABXI76_14195.
  2-Oxoglutarate => Succinyl-CoA. 2 Reduced ferredoxin + Succinyl-CoA + CO2 + 2 H+ <=> 2 Oxidized ferredoxin + 2-Oxoglutarate + CoA (R01197, EC 1.2.7.11, 1.2.7.3). Catalysed by 2-oxoglutarate/2-oxoacid ferredoxin oxidoreductase subunit beta: ABXI76_14380.
  2-Oxoglutarate => Succinyl-CoA. 2-Oxoglutarate + CoA + NAD+ <=> Succinyl-CoA + CO2 + NADH + H+ (R08549, EC 1.2.1.105). Catalysed by dihydrolipoyl dehydrogenase: lpdA (ABXI76_27915).
  2-Oxoadipate => Glutaryl-CoA. 2-Oxoadipate + CoA + NAD+ <=> Glutaryl-CoA + CO2 + NADH + H+ (R01933, EC 1.2.1.-). Catalysed by dihydrolipoyl dehydrogenase: lpdA.
  Pyruvate => Acetyl-CoA. Pyruvate + CoA + NAD+ <=> Acetyl-CoA + CO2 + NADH + H+ (R00209, EC 1.2.1.104). Catalysed by pyruvate dehydrogenase E1 component: aceE (ABXI76_27900); dihydrolipoyl dehydrogenase: lpdA; pyruvate dehydrogenase E2 component (dihydrolipoyllysine-residue acetyltransferase): sucB (ABXI76_27910).
  Pyruvate => Acetyl-CoA. 2 Reduced ferredoxin + Acetyl-CoA + CO2 + 2 H+ <=> 2 Oxidized ferredoxin + Pyruvate + CoA (R01196, EC 1.2.7.11). Catalysed by 2-oxoglutarate/2-oxoacid ferredoxin oxidoreductase subunit beta: ABXI76_14380.
  3-Methyl-2-oxobutanoic acid => 2-Methylpropanoyl-CoA. 3-Methyl-2-oxobutanoic acid + CoA + NAD+ <=> 2-Methylpropanoyl-CoA + CO2 + NADH + H+ (R01210, EC 1.2.1.25). Catalysed by 2-oxoisovalerate dehydrogenase E1 component subunit alpha: pdhA (ABXI76_18790), pdhA (ABXI76_18870); dihydrolipoyl dehydrogenase: lpdA.
  (S)-3-Methyl-2-oxopentanoic acid => (S)-2-Methylbutanoyl-CoA. (S)-3-Methyl-2-oxopentanoic acid + CoA + NAD+ <=> (S)-2-Methylbutanoyl-CoA + CO2 + NADH + H+ (R03171, EC 1.2.1.25). Catalysed by 2-oxoisovalerate dehydrogenase E1 component subunit alpha: pdhA; dihydrolipoyl dehydrogenase: lpdA.
  Oxaloacetate <=> L-Aspartate. L-Aspartate + 2-Oxoglutarate <=> Oxaloacetate + L-Glutamate (R00355, EC 2.6.1.1). Catalysed by aspartate aminotransferase: ABXI76_14195.
  alpha-Isopropylmalate => (2R,3S)-3-Isopropylmalate. (2R,3S)-3-Isopropylmalate <=> alpha-Isopropylmalate (R10170, EC 4.2.1.33). Catalysed by 3-isopropylmalate/(R)-2-methylmalate dehydratase large subunit: leuC; 3-isopropylmalate/(R)-2-methylmalate dehydratase small subunit: leuD.
  4-Methyl-2-oxopentanoate => 3-Methylbutanoyl-CoA. 4-Methyl-2-oxopentanoate + CoA + NAD+ <=> 3-Methylbutanoyl-CoA + CO2 + NADH + H+ (R01651, EC 1.2.1.25). Catalysed by 2-oxoisovalerate dehydrogenase E1 component subunit alpha: pdhA; dihydrolipoyl dehydrogenase: lpdA.
  2-(2'-Methylthio)ethylmalic acid <=> 3-(2'-Methylthio)ethylmalic acid (R08620, EC 4.2.1.170). Catalysed by 3-isopropylmalate/(R)-2-methylmalate dehydratase large subunit: leuC.
  2-(3'-Methylthio)propylmalic acid <=> 3-(3'-Methylthio)propylmalic acid (R08624, EC 4.2.1.170). Catalysed by 3-isopropylmalate/(R)-2-methylmalate dehydratase large subunit: leuC.
  2-(4'-Methylthio)butylmalic acid <=> 3-(4'-Methylthio)butylmalic acid (R08628, EC 4.2.1.170). Catalysed by 3-isopropylmalate/(R)-2-methylmalate dehydratase large subunit: leuC.
  2-(5'-Methylthio)pentylmalic acid <=> 3-(5'-Methylthio)pentylmalic acid (R08634, EC 4.2.1.170). Catalysed by 3-isopropylmalate/(R)-2-methylmalate dehydratase large subunit: leuC.
  2-(6'-Methylthio)hexylmalic acid <=> 3-(6'-Methylthio)hexylmalic acid (R08641, EC 4.2.1.170). Catalysed by 3-isopropylmalate/(R)-2-methylmalate dehydratase large subunit: leuC.
  2-(7'-Methylthio)heptylmalic acid <=> 3-(7'-Methylthio)heptylmalic acid (R08645, EC 4.2.1.170). Catalysed by 3-isopropylmalate/(R)-2-methylmalate dehydratase large subunit: leuC.

Modules complete in this genome
  Valine/isoleucine biosynthesis, pyruvate => valine / 2-oxobutanoate => isoleucine (M00019)
  Ornithine biosynthesis, glutamate => ornithine (M00028)
  Ectoine biosynthesis, aspartate => ectoine (M00033)
  Citrate cycle, first carbon oxidation, oxaloacetate => 2-oxoglutarate (M00010)
  Citrate cycle, second carbon oxidation, 2-oxoglutarate => oxaloacetate (M00011)
  Leucine biosynthesis, 2-oxoisovalerate => 2-oxoisocaproate (M00432)
  Pyruvate oxidation, pyruvate => acetyl-CoA (M00307)
